One subsystem of 143393.0 (lanl/friendlyNets), a genome-scale metabolic model of [Eubacterium] sulci: 30 reactions and 19 genes.
The model file names no subsystems; reactions are grouped by the subsystem or pathway that their identifiers have in BiGG, VMH, KEGG or MetaCyc, so a group may be only a fragment of its pathway.

1. S-Adenosyl-L-methionine:precorrin-4 C20-methyltransferase, EC 2.1.1.130
   Precorrin 2 + S-Adenosyl-L-methionine <=> Precorrin 3A + S-Adenosyl-homocysteine + H+  (cytosol)
   Genes: MBF1131438.1

2. cobalt-precorrin-4 methyltransferase, EC 2.1.1.133
   S-Adenosyl-L-methionine + Cobalt-precorrin 4 <=> S-Adenosyl-homocysteine + Cobalt-precorrin 5 + H+  (cytosol)
   Genes: MBF1131245.1

3. S-adenosyl-L-methionine:cobalt-precorrin-5B (C1)-methyltransferase, EC 2.1.1.195
   S-Adenosyl-L-methionine + Cobalt-precorrin 5B <=> Cobalt-precorrin 6 + S-Adenosyl-homocysteine + H+  (cytosol)
   Genes: MBF1131246.1

4. precorrin-3B C17-methyltransferase, EC 2.1.1.131
   Cobalt-precorrin 3 + S-Adenosyl-L-methionine <=> S-Adenosyl-homocysteine + Cobalt-precorrin 4  (cytosol)
   Genes: MBF1131243.1

5. rxn07588, EC 2.1.1.-, 2.1.1.132
   Cobalt-precorrin 6B + S-Adenosyl-L-methionine <=> Cobalt-precorrin 7 + S-Adenosyl-homocysteine + H+  (cytosol)
   Genes: MBF1131241.1

6. precorrin-6A reductase, EC 1.3.1.54
   NADPH + H+ + Cobalt-precorrin 6 <=> NADP + Cobalt-precorrin 6B  (cytosol)
   Genes: MBF1131242.1

7. cobalt-precorrin 5A acylhydrolase, EC 3.7.1.12
   H2O + Cobalt-precorrin 5 <=> Cobalt-precorrin 5B + Acetaldehyde  (cytosol)
   Genes: MBF1131244.1

8. ATP:cob(I)yrinic acid-a,c-diamide Cobeta-adenosyltransferase, EC 2.5.1.17
   Cob(I)yrinate diamide + ATP + H+ => Triphosphate + Adenosyl cobyrinate diamide  (cytosol)
   Genes: MBF1131433.1

9. adenosylcobyric acid synthase (glutamine-hydrolysing), EC 6.3.5.10
   4 H2O + 4 ATP + 4 L-Glutamine + Adenosyl cobyrinate diamide => 4 ADP + 4 Phosphate + 4 L-Glutamate + 4 H+ + Adenosylcobyric acid  (cytosol)
   Genes: MBF1131237.1

10. L-Glutamate:tRNA(Glu) ligase (AMP-forming), EC 6.1.1.17, 6.1.1.24
   tRNA-Glu + ATP + L-Glutamate => L-Glutamyl-tRNA-Glu + PPi + AMP + H+  (cytosol)
   Genes: MBF1130425.1

11. adenosylcobyric acid:(R)-1-aminopropan-2-yl phosphate ligase, EC 6.3.1.10
   (R)-1-Aminopropan-2-yl phosphate + Adenosylcobyric acid + ATP => Adenosyl cobinamide phosphate + ADP + Phosphate + H+  (cytosol)
   Genes: MBF1131239.1

12. Adenosyl cobinamide phosphate guanyltransferase, EC 2.7.7.62
   GTP + Adenosyl cobinamide phosphate => PPi + H+ + Adenosylcobinamide-GDP  (cytosol)

13. Adenosylcobalamin 5'-phosphate synthase, EC 2.7.8.26
   alpha-Ribazole + Adenosylcobinamide-GDP <=> Calomide + H+ + GMP  (cytosol)
   Genes: MBF1131341.1

14. adenosylcobyric acid:(R)-1-aminopropan-2-ol ligase (ADP-forming), EC 6.3.1.10
   1-Aminopropan-2-ol + ATP + Adenosylcobyric acid => ADP + Phosphate + H+ + Adenosyl cobinamide  (cytosol)
   Genes: MBF1131239.1

15. Adenosyl cobinamide kinase, EC 2.7.1.156
   ATP + Adenosyl cobinamide => ADP + H+ + Adenosyl cobinamide phosphate  (cytosol)

16. L-threonine-O-3-phosphate carboxy-lyase, EC 4.1.1.81
   L-Threonine phosphate + H+ => CO2 + (R)-1-Aminopropan-2-yl phosphate  (cytosol)
   Genes: MBF1131238.1

17. precorrin-8X methylmutase, EC 5.4.1.2, 5.4.99.60
   Cobalt-precorrin 8 + 2 H+ <=> Cobyrinate  (cytosol)
   Genes: MBF1131236.1

18. cobyrinate:L-glutamine amido-ligase (ADP-forming), EC 6.3.5.11
   2 H2O + 2 ATP + 2 L-Glutamine + Cobyrinate => Cob(II)yrinate diamide + 2 ADP + 2 Phosphate + 2 L-Glutamate + 2 H+  (cytosol)
   Genes: MBF1131240.1

19. S-Adenosyl-L-methionine:1-precorrin-6Y C5,15-methyltransferase (C-12-decarboxylating), EC 2.1.1.132
   Precorrin 6B + 2 S-Adenosyl-L-methionine => Precorrin 8 + CO2 + 2 S-Adenosyl-homocysteine + 2 H+  (cytosol)
   Genes: MBF1131241.1 or MBF1131241.1

20. ATP:cobinamide Cobeta-adenosyltransferase, EC 2.5.1.17
   Cobinamide + ATP + H+ => Adenosyl cobinamide + Triphosphate  (cytosol)
   Genes: MBF1131433.1

21. ATP:cob(I)alamin Co-beta-adenosyltransferase, EC 2.5.1.17
   ATP + Cbl => Calomide + Triphosphate  (cytosol)
   Genes: MBF1131433.1

22. Nicotinate-nucleotide:dimethylbenzimidazole phospho-D-ribosyltransferase, EC 2.4.2.21
   Dimethylbenzimidazole + Nicotinate ribonucleotide <=> alpha-Ribazole 5'-phosphate + H+ + Niacin  (cytosol)
   Genes: MBF1131343.1

23. alpha-ribazole 5-phosphate phosphatase, EC 3.1.3.73
   H2O + alpha-Ribazole 5'-phosphate => Phosphate + alpha-Ribazole  (cytosol)

24. 5-aminolevulinate hydro-lyase (adding 5-aminolevulinate and cyclizing; porphobilinogen-forming), EC 4.2.1.24
   2 5-Aminolevulinate => 2 H2O + H+ + Porphobilinogen  (cytosol)

25. porphobilinogen:(4-[2-carboxyethyl]-3-[carboxymethyl]pyrrol-2-yl)methyltransferase (hydrolysing), EC 2.5.1.61, 4.3.1.8
   4 Porphobilinogen + H2O => Hydroxymethylbilane + 4 NH3  (cytosol)
   Genes: MBF1131436.1

26. Hydroxymethylbilane hydro-lyase(cyclizing), EC 4.2.1.75
   Hydroxymethylbilane => H2O + UroporphyrinogenIII  (cytosol)

27. S-Adenosyl-L-methionine:uroporphyrin-III C-methyltransferase, EC 1.3.1.76
   NAD + Precorrin 2 => NADH + 2 H+ + Sirohydrochlorin  (cytosol)

28. sirohydrochlorin cobalt-lyase, EC 4.99.1.3
   Co2+ + Sirohydrochlorin <=> Cobalt-precorrin 2 + 2 H+  (cytosol)
   Genes: MBF1131248.1 or MBF1131442.1

29. S-Adenosyl-L-methionine:uroporphyrin-III C-methyltransferase, EC 4.99.1.4
   Sirohydrochlorin + Fe2+ => 2 H+ + Siroheme  (cytosol)

30. 7(1)-hydroxychlorophyll-a:NADP+ oxidoreductase, EC 1.1.1.294
   7(1)-Hydroxychlorophyll a + NADP => Chlorophyll b + NADPH + H+  (cytosol)

Subsystem: Porphyrin and chlorophyll metabolism